Fatty acid metabolism - Novosphingobium sp. BL-52-GroH
KEGG pathway novb01212
Organism: Novosphingobium sp. BL-52-GroH (Prokaryotes > Bacteria > Alphaproteobacteria > Novosphingobium)
Genes are placed on KEGG's reference pathway by orthology. The organism may not use every step.
Only part of this genome's gene assignments is listed here.
Class: Pathway map

## Fatty acid biosynthesis, elongation (module M00083, complete in this genome)
1. Acetyl-[acyl-carrier protein] + Malonyl-[acyl-carrier protein] => Acetoacetyl-[acp]. Acetyl-[acyl-carrier protein] + Malonyl-[acyl-carrier protein] <=> Acetoacetyl-[acp] + CO2 + Acyl-carrier protein (R04355, EC 2.3.1.179). Catalysed by 3-oxoacyl-[acyl-carrier-protein] synthase II: fabF (ACFFDA_16775).
2. Acetoacetyl-[acp] => (3R)-3-Hydroxybutanoyl-[acyl-carrier protein]. (3R)-3-Hydroxybutanoyl-[acyl-carrier protein] + NADP+ <=> Acetoacetyl-[acp] + NADPH + H+ (R04533, EC 1.1.1.100). Catalysed by 3-oxoacyl-[acyl-carrier protein] reductase: ACFFDA_03240, ACFFDA_09310, ACFFDA_15355, ACFFDA_19705.
3. (3R)-3-Hydroxybutanoyl-[acyl-carrier protein] => But-2-enoyl-[acyl-carrier protein]. Reaction R04428.
4. But-2-enoyl-[acyl-carrier protein] => Butyryl-[acp]. Butyryl-[acp] + NAD+ <=> But-2-enoyl-[acyl-carrier protein] + NADH + H+ (R04429, EC 1.3.1.9). Catalysed by enoyl-[acyl-carrier protein] reductase I: fabI (ACFFDA_22450). Alternatively: Butyryl-[acp] + NADP+ <=> But-2-enoyl-[acyl-carrier protein] + NADPH + H+ (R04430, EC 1.3.1.10). Catalysed by enoyl-[acyl-carrier protein] reductase I: fabI.
5. Butyryl-[acp] + Malonyl-[acyl-carrier protein] => 3-Oxohexanoyl-[acp]. Butyryl-[acp] + Malonyl-[acyl-carrier protein] <=> 3-Oxohexanoyl-[acp] + CO2 + Acyl-carrier protein (R04952, EC 2.3.1.179). Catalysed by 3-oxoacyl-[acyl-carrier-protein] synthase II: fabF.
6. 3-Oxohexanoyl-[acp] => (3R)-3-Hydroxyhexanoyl-[acyl-carrier protein]. (3R)-3-Hydroxyhexanoyl-[acyl-carrier protein] + NADP+ <=> 3-Oxohexanoyl-[acp] + NADPH + H+ (R04953, EC 1.1.1.100). Catalysed by 3-oxoacyl-[acyl-carrier protein] reductase: ACFFDA_03240, ACFFDA_09310, ACFFDA_15355, ACFFDA_19705.
7. (3R)-3-Hydroxyhexanoyl-[acyl-carrier protein] => trans-Hex-2-enoyl-[acp]. Reaction R04954.
8. trans-Hex-2-enoyl-[acp] => Hexanoyl-[acp]. Hexanoyl-[acp] + NAD+ <=> trans-Hex-2-enoyl-[acp] + NADH + H+ (R04955, EC 1.3.1.9). Catalysed by enoyl-[acyl-carrier protein] reductase I: fabI. Alternatively: Hexanoyl-[acp] + NADP+ <=> trans-Hex-2-enoyl-[acp] + NADPH + H+ (R04956, EC 1.3.1.10). Catalysed by enoyl-[acyl-carrier protein] reductase I: fabI.
9. Hexanoyl-[acp] + Malonyl-[acyl-carrier protein] => 3-Oxooctanoyl-[acp]. Hexanoyl-[acp] + Malonyl-[acyl-carrier protein] <=> 3-Oxooctanoyl-[acp] + CO2 + Acyl-carrier protein (R04957, EC 2.3.1.179). Catalysed by 3-oxoacyl-[acyl-carrier-protein] synthase II: fabF.
10. 3-Oxooctanoyl-[acp] => (3R)-3-Hydroxyoctanoyl-[acyl-carrier protein]. (3R)-3-Hydroxyoctanoyl-[acyl-carrier protein] + NADP+ <=> 3-Oxooctanoyl-[acp] + NADPH + H+ (R04536, EC 1.1.1.100). Catalysed by 3-oxoacyl-[acyl-carrier protein] reductase: ACFFDA_03240, ACFFDA_09310, ACFFDA_15355, ACFFDA_19705.
11. (3R)-3-Hydroxyoctanoyl-[acyl-carrier protein] => trans-Oct-2-enoyl-[acp]. Reaction R04537.
12. trans-Oct-2-enoyl-[acp] => Octanoyl-[acp]. Octanoyl-[acp] + NAD+ <=> trans-Oct-2-enoyl-[acp] + NADH + H+ (R04958, EC 1.3.1.9). Catalysed by enoyl-[acyl-carrier protein] reductase I: fabI. Alternatively: Octanoyl-[acp] + NADP+ <=> trans-Oct-2-enoyl-[acp] + NADPH + H+ (R04959, EC 1.3.1.10). Catalysed by enoyl-[acyl-carrier protein] reductase I: fabI.
13. Octanoyl-[acp] + Malonyl-[acyl-carrier protein] => 3-Oxodecanoyl-[acp]. Octanoyl-[acp] + Malonyl-[acyl-carrier protein] <=> 3-Oxodecanoyl-[acp] + CO2 + Acyl-carrier protein (R04960, EC 2.3.1.179). Catalysed by 3-oxoacyl-[acyl-carrier-protein] synthase II: fabF.
14. 3-Oxodecanoyl-[acp] => (3R)-3-Hydroxydecanoyl-[acyl-carrier protein]. (3R)-3-Hydroxydecanoyl-[acyl-carrier protein] + NADP+ <=> 3-Oxodecanoyl-[acp] + NADPH (R04534, EC 1.1.1.100). Catalysed by 3-oxoacyl-[acyl-carrier protein] reductase: ACFFDA_03240, ACFFDA_09310, ACFFDA_15355, ACFFDA_19705.
15. (3R)-3-Hydroxydecanoyl-[acyl-carrier protein] => trans-Dec-2-enoyl-[acp]. Reaction R04535.
16. trans-Dec-2-enoyl-[acp] => Decanoyl-[acp]. Decanoyl-[acp] + NAD+ <=> trans-Dec-2-enoyl-[acp] + NADH + H+ (R04961, EC 1.3.1.9). Catalysed by enoyl-[acyl-carrier protein] reductase I: fabI. Alternatively: Decanoyl-[acp] + NADP+ <=> trans-Dec-2-enoyl-[acp] + NADPH + H+ (R04962, EC 1.3.1.10). Catalysed by enoyl-[acyl-carrier protein] reductase I: fabI.
17. Decanoyl-[acp] + Malonyl-[acyl-carrier protein] => 3-Oxododecanoyl-[acp]. Decanoyl-[acp] + Malonyl-[acyl-carrier protein] <=> 3-Oxododecanoyl-[acp] + CO2 + Acyl-carrier protein (R04963, EC 2.3.1.179). Catalysed by 3-oxoacyl-[acyl-carrier-protein] synthase II: fabF.
18. 3-Oxododecanoyl-[acp] => (3R)-3-Hydroxydodecanoyl-[acyl-carrier protein]. (3R)-3-Hydroxydodecanoyl-[acyl-carrier protein] + NADP+ <=> 3-Oxododecanoyl-[acp] + NADPH + H+ (R04964, EC 1.1.1.100). Catalysed by 3-oxoacyl-[acyl-carrier protein] reductase: ACFFDA_03240, ACFFDA_09310, ACFFDA_15355, ACFFDA_19705.
19. (3R)-3-Hydroxydodecanoyl-[acyl-carrier protein] => trans-Dodec-2-enoyl-[acp]. Reaction R04965.
20. trans-Dodec-2-enoyl-[acp] => Dodecanoyl-[acyl-carrier protein]. Dodecanoyl-[acyl-carrier protein] + NAD+ <=> trans-Dodec-2-enoyl-[acp] + NADH + H+ (R04724, EC 1.3.1.9). Catalysed by enoyl-[acyl-carrier protein] reductase I: fabI. Alternatively: Dodecanoyl-[acyl-carrier protein] + NADP+ <=> trans-Dodec-2-enoyl-[acp] + NADPH + H+ (R04725, EC 1.3.1.10). Catalysed by enoyl-[acyl-carrier protein] reductase I: fabI.
21. Dodecanoyl-[acyl-carrier protein] + Malonyl-[acyl-carrier protein] => 3-Oxotetradecanoyl-[acp]. Dodecanoyl-[acyl-carrier protein] + Malonyl-[acyl-carrier protein] <=> 3-Oxotetradecanoyl-[acp] + CO2 + Acyl-carrier protein (R04726, EC 2.3.1.179). Catalysed by 3-oxoacyl-[acyl-carrier-protein] synthase II: fabF.
22. 3-Oxotetradecanoyl-[acp] => (3R)-3-Hydroxytetradecanoyl-[acyl-carrier protein]. (3R)-3-Hydroxytetradecanoyl-[acyl-carrier protein] + NADP+ <=> 3-Oxotetradecanoyl-[acp] + NADPH + H+ (R04566, EC 1.1.1.100). Catalysed by 3-oxoacyl-[acyl-carrier protein] reductase: ACFFDA_03240, ACFFDA_09310, ACFFDA_15355, ACFFDA_19705.
23. (3R)-3-Hydroxytetradecanoyl-[acyl-carrier protein] => trans-Tetradec-2-enoyl-[acp]. Reaction R04568.
24. trans-Tetradec-2-enoyl-[acp] => Tetradecanoyl-[acp]. Tetradecanoyl-[acp] + NAD+ <=> trans-Tetradec-2-enoyl-[acp] + NADH + H+ (R04966, EC 1.3.1.9). Catalysed by enoyl-[acyl-carrier protein] reductase I: fabI. Alternatively: Tetradecanoyl-[acp] + NADP+ <=> trans-Tetradec-2-enoyl-[acp] + NADPH + H+ (R04967, EC 1.3.1.10). Catalysed by enoyl-[acyl-carrier protein] reductase I: fabI.
25. Tetradecanoyl-[acp] + Malonyl-[acyl-carrier protein] => 3-Oxohexadecanoyl-[acp]. Tetradecanoyl-[acp] + Malonyl-[acyl-carrier protein] <=> 3-Oxohexadecanoyl-[acp] + CO2 + Acyl-carrier protein (R04968, EC 2.3.1.179). Catalysed by 3-oxoacyl-[acyl-carrier-protein] synthase II: fabF.
26. 3-Oxohexadecanoyl-[acp] => (3R)-3-Hydroxypalmitoyl-[acyl-carrier protein]. (3R)-3-Hydroxypalmitoyl-[acyl-carrier protein] + NADP+ <=> 3-Oxohexadecanoyl-[acp] + NADPH + H+ (R04543, EC 1.1.1.100). Catalysed by 3-oxoacyl-[acyl-carrier protein] reductase: ACFFDA_03240, ACFFDA_09310, ACFFDA_15355, ACFFDA_19705.
27. (3R)-3-Hydroxypalmitoyl-[acyl-carrier protein] => trans-Hexadec-2-enoyl-[acp]. Reaction R04544.
28. trans-Hexadec-2-enoyl-[acp] => Hexadecanoyl-[acp]. Hexadecanoyl-[acp] + NAD+ <=> trans-Hexadec-2-enoyl-[acp] + NADH + H+ (R04969, EC 1.3.1.9). Catalysed by enoyl-[acyl-carrier protein] reductase I: fabI. Alternatively: Hexadecanoyl-[acp] + NADP+ <=> trans-Hexadec-2-enoyl-[acp] + NADPH + H+ (R04970, EC 1.3.1.10). Catalysed by enoyl-[acyl-carrier protein] reductase I: fabI.

## Further reactions
* Palmitoyl-CoA => trans-Hexadec-2-enoyl-CoA. Palmitoyl-CoA + FAD <=> trans-Hexadec-2-enoyl-CoA + FADH2 (R01279, EC 1.3.8.7). Catalysed by acyl-CoA dehydrogenase: ACFFDA_02610.
* Tetradecanoyl-CoA => trans-Tetradec-2-enoyl-CoA. Tetradecanoyl-CoA + FAD <=> trans-Tetradec-2-enoyl-CoA + FADH2 (R03990, EC 1.3.8.7). Catalysed by acyl-CoA dehydrogenase: ACFFDA_02610.
* Lauroyl-CoA => 2-trans-Dodecenoyl-CoA. Lauroyl-CoA + FAD <=> 2-trans-Dodecenoyl-CoA + FADH2 (R03857, EC 1.3.8.7). Catalysed by acyl-CoA dehydrogenase: ACFFDA_02610.
* Decanoyl-CoA => trans-Dec-2-enoyl-CoA. Decanoyl-CoA + FAD <=> trans-Dec-2-enoyl-CoA + FADH2 (R04754, EC 1.3.8.7). Catalysed by acyl-CoA dehydrogenase: ACFFDA_02610.
* Octanoyl-CoA => trans-Oct-2-enoyl-CoA. Octanoyl-CoA + FAD <=> trans-Oct-2-enoyl-CoA + FADH2 (R03777, EC 1.3.8.7). Catalysed by acyl-CoA dehydrogenase: ACFFDA_02610.
* Hexanoyl-CoA => trans-Hex-2-enoyl-CoA. Hexanoyl-CoA + FAD <=> trans-Hex-2-enoyl-CoA + FADH2 (R04751, EC 1.3.8.7). Catalysed by acyl-CoA dehydrogenase: ACFFDA_02610.
* 3-Oxohexanoyl-CoA <=> Butanoyl-CoA + Acetyl-CoA. Acetyl-CoA + Butanoyl-CoA <=> CoA + 3-Oxohexanoyl-CoA (R01177, EC 2.3.1.9). Catalysed by acetyl-CoA C-acetyltransferase: ACFFDA_04685, bktB (ACFFDA_05485).
* Butanoyl-CoA <=> Crotonoyl-CoA. Butanoyl-CoA + FAD <=> FADH2 + Crotonoyl-CoA (R01175, EC 1.3.8.7). Catalysed by acyl-CoA dehydrogenase: ACFFDA_02610.
* Acetoacetyl-CoA <=> Acetyl-CoA. 2 Acetyl-CoA <=> CoA + Acetoacetyl-CoA (R00238, EC 2.3.1.9). Catalysed by acetyl-CoA C-acetyltransferase: ACFFDA_04685, bktB.
* Acetyl-CoA => Malonyl-CoA. ATP + Acetyl-CoA + HCO3- <=> ADP + Orthophosphate + Malonyl-CoA (R00742, EC 6.4.1.2). Catalysed by acetyl-CoA carboxylase, biotin carboxylase subunit: accC (ACFFDA_18295); acetyl-CoA carboxylase carboxyl transferase subunit beta: accD (ACFFDA_18285); acetyl-CoA carboxylase biotin carboxyl carrier protein: accB (ACFFDA_18290).
* Hexadecanoyl-[acp] => 3-Oxostearoyl-[acp]. Hexadecanoyl-[acp] + Malonyl-[acyl-carrier protein] <=> 3-Oxostearoyl-[acp] + Acyl-carrier protein + CO2 (R07762, EC 2.3.1.179). Catalysed by 3-oxoacyl-[acyl-carrier-protein] synthase II: fabF.
* 3-Oxostearoyl-[acp] => (3R)-3-Hydroxyoctadecanoyl-[acyl-carrier protein]. 3-Oxostearoyl-[acp] + NADPH + H+ <=> (3R)-3-Hydroxyoctadecanoyl-[acyl-carrier protein] + NADP+ (R07763, EC 1.1.1.100). Catalysed by 3-oxoacyl-[acyl-carrier protein] reductase: ACFFDA_03240, ACFFDA_09310, ACFFDA_15355, ACFFDA_19705.
* (2E)-Octadecenoyl-[acp] => Octadecanoyl-[acyl-carrier protein]. (2E)-Octadecenoyl-[acp] + NADH + H+ <=> Octadecanoyl-[acyl-carrier protein] + NAD+ (R07765, EC 1.3.1.9). Catalysed by enoyl-[acyl-carrier protein] reductase I: fabI.

## Modules complete in this genome
* Fatty acid biosynthesis, elongation (M00083)
* beta-Oxidation (M00087)
